One subsystem of models (egreen18/LrGG_GEM), a genome-scale metabolic model of an organism or community that the file does not name: 4 reactions and 3 genes.
The model file names no subsystems; reactions are grouped by the subsystem or pathway that their identifiers have in BiGG, VMH, KEGG or MetaCyc, so a group may be only a fragment of its pathway.

- H2O + Inositol 1-phosphate → Phosphate + L-Inositol in the cytosol. 1D-myo-Inositol 1-phosphate phosphohydrolase (EC 3.1.3.25), encoded by G_LGG_RS06355 [LGG_RS06355].
- 5-Deoxy glucuronic acid ⇌ DKH in the cytosol. 5-Deoxy-glucuranate isomerase (EC 5.3.1.-), encoded by G_LGG_RS01280 [LGG_RS01280].
- H2O + Inositol 4-phosphate → Phosphate + L-Inositol in the cytosol. 1D-myo-Inositol 4-phosphate phosphohydrolase (EC 3.1.3.25), encoded by G_LGG_RS06355 [LGG_RS06355].
- 2-Inosose → H2O + DKDI in the cytosol. 2,4,6/3,5-Pentahydroxycyclohexanone hydro-lyase (EC 4.2.1.44), encoded by G_LGG_RS01305 [LGG_RS01305].

Subsystem: Inositol phosphate metabolism